One subsystem of 59310.49 (emmamglass/ProbioticsAndWomensHealth), a genome-scale metabolic model of Streptococcus macedonicus: 5 reactions and 5 genes.
The model file names no subsystems; reactions are grouped by the subsystem or pathway that their identifiers have in BiGG, VMH, KEGG or MetaCyc, so a group may be only a fragment of its pathway.
Identifiers like sgg:SGGBAA2069_c10150 are KEGG genes, often of other species, which seem to stand in for this genome's matching genes.

1. 5,10-methylenetetrahydromethanopterin:glycine hydroxymethyltransferase, EC 2.1.2.-, 2.1.2.1
   H4MPT + L-Serine <=> 5,10-Methylenetetrahydromethanopterin + H2O + Glycine  (cytosol)
   Genes: sgg:SGGBAA2069_c10150

2. D-Arabino-Hex-3-Ulose-6-Phosphate Isomerase, EC 5.3.1.27
   D-arabino-6-Phospho-hex-3-ulose <=> D-fructose-6-phosphate  (cytosol)
   Genes: trs:Terro_1473

3. Phosphofructokinase, EC 2.7.1.11
   D-fructose-6-phosphate + ATP <=> ADP + H+ + D-fructose-1,6-bisphosphate  (cytosol)
   Genes: stb:SGPB_0854

4. Fructose-Bisphosphate Aldolase, Putative, EC 4.1.2.13
   Glycerone-phosphate + Glyceraldehyde3-phosphate <=> D-fructose-1,6-bisphosphate  (cytosol)
   Genes: stb:SGPB_0248

5. (2S)-Lactyl-2-Diphospho-5'-Guanosine:7,8-Didemethyl-8-Hydroxy-5-Deazariboflavin Lactylphosphotransferase, EC 2.7.8.28
   7,8-didemethyl-8-hydroxy-5-deazariboflavin + lactyl-(2)-diphospho-(5')-guanosine => 10-[(2S,3S,4R)-5-{[(1S)-1-carboxylatoethyl phosphonato]oxy}-2,3,4-trihydroxypentyl]-8-hydroxy- 2,4-dioxo-2H,3H,4H,10H-pyrimido[4,5-b]quinolin-3-ide + H+ + GMP  (cytosol)
   Genes: msi:Msm_0974

Subsystem: Methane metabolism